# Microbial metabolism in diverse environments - Aliarcobacter skirrowii
KEGG pathway ask01120
Organism: Aliarcobacter skirrowii (Prokaryotes > Bacteria > Campylobacterota > Aliarcobacter)
Projected from a reference pathway through KEGG orthologs, so not all of it need apply to this organism.
Class: Pathway map

[Ectoine biosynthesis, aspartate => ectoine (module M00033, complete in this genome)]
Step 1: L-Aspartate <=> 4-Phospho-L-aspartate. ATP + L-Aspartate <=> ADP + 4-Phospho-L-aspartate (R00480, EC 2.7.2.4). Catalysed by aspartate kinase: EI285_04980.
Step 2: 4-Phospho-L-aspartate <=> L-Aspartate 4-semialdehyde. L-Aspartate 4-semialdehyde + Orthophosphate + NADP+ <=> 4-Phospho-L-aspartate + NADPH + H+ (R02291, EC 1.2.1.11). Catalysed by aspartate-semialdehyde dehydrogenase: EI285_06655.
Step 3: L-Aspartate 4-semialdehyde <=> L-2,4-Diaminobutanoate. L-Glutamate + L-Aspartate 4-semialdehyde <=> 2-Oxoglutarate + L-2,4-Diaminobutanoate (R06977, EC 2.6.1.76). Catalysed by diaminobutyrate-2-oxoglutarate transaminase: ectB (EI285_00500).
Step 4: L-2,4-Diaminobutanoate <=> N(gamma)-Acetyldiaminobutyrate. L-2,4-Diaminobutanoate + Acetyl-CoA <=> N(gamma)-Acetyldiaminobutyrate + CoA (R06978, EC 2.3.1.178). Catalysed by L-2,4-diaminobutyric acid acetyltransferase: ectA (EI285_00495).
Step 5: N(gamma)-Acetyldiaminobutyrate <=> Ectoine. N(gamma)-Acetyldiaminobutyrate <=> H2O + Ectoine (R06979, EC 4.2.1.108). Catalysed by L-ectoine synthase: EI285_00505.

[Pentose phosphate pathway, non-oxidative phase, fructose-6P => ribose-5P (module M00007, complete in this genome)]
Step 1: D-Fructose 6-phosphate + D-Glyceraldehyde 3-phosphate <=> D-Erythrose 4-phosphate + D-Xylulose 5-phosphate (R01067, EC 2.2.1.1). Catalysed by transketolase: tkt (EI285_00915).
Step 2: D-Erythrose 4-phosphate + D-Fructose 6-phosphate <=> Sedoheptulose 7-phosphate + D-Glyceraldehyde 3-phosphate. Sedoheptulose 7-phosphate + D-Glyceraldehyde 3-phosphate <=> D-Erythrose 4-phosphate + D-Fructose 6-phosphate (R08575, EC 2.2.1.2). Catalysed by transaldolase: EI285_01110.
Step 3: Sedoheptulose 7-phosphate + D-Glyceraldehyde 3-phosphate <=> D-Ribose 5-phosphate + D-Xylulose 5-phosphate (R01641, EC 2.2.1.1). Catalysed by transketolase: tkt.
Step 4: D-Xylulose 5-phosphate <=> D-Ribulose 5-phosphate. D-Ribulose 5-phosphate <=> D-Xylulose 5-phosphate (R01529, EC 5.1.3.1). Catalysed by ribulose-phosphate 3-epimerase: rpe (EI285_05570).
Step 5: D-Ribulose 5-phosphate <=> D-Ribose 5-phosphate. D-Ribose 5-phosphate <=> D-Ribulose 5-phosphate (R01056, EC 5.3.1.6). Catalysed by ribose 5-phosphate isomerase B: rpiB (EI285_06340).

[Phosphate acetyltransferase-acetate kinase pathway, acetyl-CoA => acetate (module M00579, complete in this genome)]
Step 1: Acetyl-CoA <=> Acetyl phosphate. Acetyl-CoA + Orthophosphate <=> CoA + Acetyl phosphate (R00230, EC 2.3.1.8). Catalysed by phosphate acetyltransferase: pta (EI285_07870).
Step 2: Acetyl phosphate <=> Acetate. ATP + Acetate <=> ADP + Acetyl phosphate (R00315, EC 2.7.2.1). Catalysed by acetate kinase: EI285_07865.

[Reductive pentose phosphate cycle (Calvin cycle) (module M00165, partly present)]
Step 1: CO2 + D-Ribulose 1,5-bisphosphate <=> 3-Phospho-D-glycerate. Reaction R00024. No gene is listed for this step.
Step 2: 3-Phospho-D-glycerate <=> 3-Phospho-D-glyceroyl phosphate. ATP + 3-Phospho-D-glycerate <=> ADP + 3-Phospho-D-glyceroyl phosphate (R01512, EC 2.7.2.3). Catalysed by phosphoglycerate kinase: pgk (EI285_08780).
Step 3: 3-Phospho-D-glyceroyl phosphate <=> D-Glyceraldehyde 3-phosphate. D-Glyceraldehyde 3-phosphate + Orthophosphate + NAD+ <=> 3-Phospho-D-glyceroyl phosphate + NADH + H+ (R01061, EC 1.2.1.12). Catalysed by glyceraldehyde 3-phosphate dehydrogenase (phosphorylating): EI285_00600, gap (EI285_08775).
Step 4: D-Glyceraldehyde 3-phosphate <=> Glycerone phosphate (R01015, EC 5.3.1.1). Catalysed by triosephosphate isomerase (TIM): EI285_08785.
Step 5: D-Glyceraldehyde 3-phosphate + Glycerone phosphate <=> D-Fructose 1,6-bisphosphate. D-Fructose 1,6-bisphosphate <=> Glycerone phosphate + D-Glyceraldehyde 3-phosphate (R01068, EC 4.1.2.13). Catalysed by fructose-bisphosphate aldolase, class II: EI285_01695.
Step 6: D-Fructose 1,6-bisphosphate <=> D-Fructose 6-phosphate. D-Fructose 1,6-bisphosphate + H2O <=> D-Fructose 6-phosphate + Orthophosphate (R00762, EC 3.1.3.11). Catalysed by fructose-1,6-bisphosphatase I: EI285_04875.
Step 7: D-Fructose 6-phosphate + D-Glyceraldehyde 3-phosphate <=> D-Erythrose 4-phosphate + D-Xylulose 5-phosphate. Reaction R01067 (tkt), as in step 1 of module M00007.
Step 8: D-Erythrose 4-phosphate + Glycerone phosphate <=> Sedoheptulose 1,7-bisphosphate. Sedoheptulose 1,7-bisphosphate <=> Glycerone phosphate + D-Erythrose 4-phosphate (R01829, EC 4.1.2.13). Catalysed by fructose-bisphosphate aldolase, class II: EI285_01695.
Step 9: From the product of step 7: D-Erythrose 4-phosphate + D-Fructose 6-phosphate <=> Sedoheptulose 7-phosphate + D-Glyceraldehyde 3-phosphate. Reaction R08575 (EI285_01110), as in step 2 of module M00007.
Step 10: From the product of step 8: Sedoheptulose 1,7-bisphosphate <=> Sedoheptulose 7-phosphate. Reaction R01845. No gene is listed for this step.
Step 11: Sedoheptulose 7-phosphate + D-Glyceraldehyde 3-phosphate <=> D-Ribose 5-phosphate + D-Xylulose 5-phosphate. Reaction R01641 (tkt), as in step 3 of module M00007.
Step 12: D-Ribose 5-phosphate <=> D-Ribulose 5-phosphate. Reaction R01056 (rpiB), as in step 5 of module M00007.
Step 13: From the product of step 11: D-Xylulose 5-phosphate <=> D-Ribulose 5-phosphate. Reaction R01529 (rpe), as in step 4 of module M00007.
Step 14: D-Ribulose 5-phosphate <=> D-Ribulose 1,5-bisphosphate. Reaction R01523. No gene is listed for this step.

[Reductive citrate cycle (Arnon-Buchanan cycle) (module M00173, partly present)]
Step 1: Acetyl-CoA <=> Pyruvate. 2 Reduced ferredoxin + Acetyl-CoA + CO2 + 2 H+ <=> 2 Oxidized ferredoxin + Pyruvate + CoA (R01196, EC 1.2.7.11). Catalysed by 2-oxoglutarate/2-oxoacid ferredoxin oxidoreductase subunit alpha: EI285_05790; 2-oxoglutarate/2-oxoacid ferredoxin oxidoreductase subunit beta: EI285_05795.
Step 2: Pyruvate <=> Phosphoenolpyruvate. Reaction R00199 or R00206. No gene is listed for this step.
Step 3: Phosphoenolpyruvate <=> Oxaloacetate. Reaction R00345. No gene is listed for this step.
* Alternative to steps 2-3: Pyruvate <=> Oxaloacetate. ATP + Pyruvate + HCO3- <=> ADP + Orthophosphate + Oxaloacetate (R00344, EC 6.4.1.1). Catalysed by pyruvate carboxylase subunit A: EI285_06460; pyruvate carboxylase subunit B: EI285_04845.
Step 4: Oxaloacetate <=> (S)-Malate. (S)-Malate + NAD+ <=> Oxaloacetate + NADH + H+ (R00342, EC 1.1.1.37). Catalysed by malate dehydrogenase: EI285_01700.
Step 5: (S)-Malate <=> Fumarate. (S)-Malate <=> Fumarate + H2O (R01082, EC 4.2.1.2). Catalysed by fumarate hydratase, class I: EI285_07635.
Step 6: Fumarate <=> Succinate. Quinone + Succinate <=> Hydroquinone + Fumarate (R02164, EC 1.3.5.1). Catalysed by succinate dehydrogenase flavoprotein subunit: EI285_08335; succinate dehydrogenase iron-sulfur subunit: EI285_08330; succinate dehydrogenase subunit C: EI285_08340.
Step 7: Succinate <=> Succinyl-CoA. Reaction R00405. No gene is listed for this step.
Step 8: Succinyl-CoA <=> 2-Oxoglutarate. 2 Reduced ferredoxin + Succinyl-CoA + CO2 + 2 H+ <=> 2 Oxidized ferredoxin + 2-Oxoglutarate + CoA (R01197, EC 1.2.7.11, 1.2.7.3). Catalysed by 2-oxoglutarate/2-oxoacid ferredoxin oxidoreductase subunit alpha: EI285_05790; 2-oxoglutarate/2-oxoacid ferredoxin oxidoreductase subunit beta: EI285_05795; 2-oxoglutarate ferredoxin oxidoreductase subunit delta: EI285_05785; 2-oxoglutarate ferredoxin oxidoreductase subunit gamma: oorC (EI285_05800).
Step 9: 2-Oxoglutarate <=> Isocitrate. Isocitrate + NADP+ <=> 2-Oxoglutarate + CO2 + NADPH + H+ (R00267, EC 1.1.1.42). Catalysed by isocitrate dehydrogenase: EI285_05835.
Step 10: Isocitrate <=> cis-Aconitate. Isocitrate <=> cis-Aconitate + H2O (R01900, EC 4.2.1.3). Catalysed by aconitate hydratase 2 / 2-methylisocitrate dehydratase: EI285_04790.
Step 11: cis-Aconitate <=> Citrate. Citrate <=> cis-Aconitate + H2O (R01325, EC 4.2.1.3). Catalysed by aconitate hydratase 2 / 2-methylisocitrate dehydratase: EI285_04790.
Step 12: Citrate <=> (3S)-Citryl-CoA. Reaction R01322. No gene is listed for this step.
Step 13: (3S)-Citryl-CoA <=> Oxaloacetate + Acetyl-CoA. Reaction R00354. No gene is listed for this step.

[Pentose phosphate pathway (Pentose phosphate cycle) (module M00004, partly present)]
Step 1: beta-D-Glucose 6-phosphate <=> D-Glucono-1,5-lactone 6-phosphate. Reaction R02736 or R10907. No gene is listed for this step.
Step 2: D-Glucono-1,5-lactone 6-phosphate <=> 6-Phospho-D-gluconate. Reaction R02035. No gene is listed for this step.
Step 3: 6-Phospho-D-gluconate <=> D-Ribulose 5-phosphate. Reaction R01528 or R10221. No gene is listed for this step.
Step 4: D-Ribulose 5-phosphate <=> D-Xylulose 5-phosphate. Reaction R01529 (rpe), as in step 4 of module M00007.
Step 5: From the product of step 3: D-Ribulose 5-phosphate <=> D-Ribose 5-phosphate. Reaction R01056 (rpiB), as in step 5 of module M00007.
Step 6: D-Ribose 5-phosphate + D-Xylulose 5-phosphate <=> Sedoheptulose 7-phosphate + D-Glyceraldehyde 3-phosphate. Reaction R01641 (tkt), as in step 3 of module M00007.
Step 7: Sedoheptulose 7-phosphate + D-Glyceraldehyde 3-phosphate <=> D-Erythrose 4-phosphate + D-Fructose 6-phosphate. Reaction R08575 (EI285_01110), as in step 2 of module M00007.
Step 8: D-Erythrose 4-phosphate + D-Xylulose 5-phosphate <=> D-Fructose 6-phosphate + D-Glyceraldehyde 3-phosphate. Reaction R01067 (tkt), as in step 1 of module M00007.
Step 9: D-Fructose 6-phosphate <=> alpha-D-Glucose 6-phosphate. alpha-D-Glucose 6-phosphate <=> D-Fructose 6-phosphate (R13199, EC 5.3.1.9). Catalysed by glucose-6-phosphate isomerase: EI285_04365.
Step 10: alpha-D-Glucose 6-phosphate <=> beta-D-Glucose 6-phosphate (R02739, EC 5.3.1.9). Catalysed by glucose-6-phosphate isomerase: EI285_04365.

[Methylcitrate cycle (module M00982, partly present)]
Step 1: Oxaloacetate + Propanoyl-CoA <=> 2-Methylcitrate. 2-Methylcitrate + CoA <=> Propanoyl-CoA + Oxaloacetate + H2O (R00931, EC 2.3.3.5). Catalysed by 2-methylcitrate synthase: EI285_08500.
Step 2: 2-Methylcitrate <=> 2-Methyl-trans-aconitate. 2-Methylcitrate <=> 2-Methyl-trans-aconitate + H2O (R11263, EC 4.2.1.117). Catalysed by 2-methylcitrate dehydratase (2-methyl-trans-aconitate forming): acnD (EI285_08505).
Step 3: 2-Methyl-trans-aconitate <=> (Z)-But-2-ene-1,2,3-tricarboxylate (R11264, EC 5.3.3.-). Catalysed by 2-methylaconitate isomerase: prpF (EI285_08510).
Step 4: (Z)-But-2-ene-1,2,3-tricarboxylate <=> (2S,3R)-3-Hydroxybutane-1,2,3-tricarboxylate. (2S,3R)-3-Hydroxybutane-1,2,3-tricarboxylate <=> (Z)-But-2-ene-1,2,3-tricarboxylate + H2O (R04425, EC 4.2.1.99). Catalysed by aconitate hydratase 2 / 2-methylisocitrate dehydratase: EI285_04790.
Step 5: (2S,3R)-3-Hydroxybutane-1,2,3-tricarboxylate <=> Succinate. (2S,3R)-3-Hydroxybutane-1,2,3-tricarboxylate <=> Pyruvate + Succinate (R00409, EC 4.1.3.30). Catalysed by methylisocitrate lyase: EI285_08495.
Step 6: Succinate <=> Fumarate. Reaction R02164 (EI285_08335, EI285_08330, EI285_08340), as in step 6 of module M00173.
Step 7: Fumarate <=> (S)-Malate. Reaction R01082 (EI285_07635), as in step 5 of module M00173.
Step 8: (S)-Malate <=> Oxaloacetate. Reaction R00342 (EI285_01700), as in step 4 of module M00173. Alternatively: (S)-Malate + Quinone <=> Oxaloacetate + Hydroquinone (R00361, EC 1.1.5.4). Catalysed by malate dehydrogenase (quinone): EI285_07775.

[Assimilatory sulfate reduction, sulfate => H2S (module M00176, partly present)]
Step 1: Sulfate <=> Adenylyl sulfate. ATP + Sulfate <=> Diphosphate + Adenylyl sulfate (R00529, EC 2.7.7.4). Catalysed by sulfate adenylyltransferase subunit 1: cysN (EI285_09630); sulfate adenylyltransferase subunit 2: cysD (EI285_09625).
Step 2: Adenylyl sulfate <=> 3'-Phosphoadenylyl sulfate. Reaction R00509. No gene is listed for this step.
Step 3: 3'-Phosphoadenylyl sulfate <=> Sulfite. Thioredoxin + 3'-Phosphoadenylyl sulfate <=> Thioredoxin disulfide + Sulfite + Adenosine 3',5'-bisphosphate (R02021, EC 1.8.4.8). Catalysed by phosphoadenosine phosphosulfate reductase: EI285_09620.
Step 4: Sulfite <=> Hydrogen sulfide. Hydrogen sulfide + 6 Oxidized ferredoxin + 3 H2O <=> Sulfite + 6 Reduced ferredoxin + 6 H+ (R00859, EC 1.8.7.1). Catalysed by sulfite reductase (ferredoxin): EI285_01525, EI285_09635.

[Further reactions]
* Acetyl-CoA <=> Malonyl-CoA. ATP + Acetyl-CoA + HCO3- <=> ADP + Orthophosphate + Malonyl-CoA (R00742, EC 6.4.1.2). Catalysed by acetyl-CoA carboxylase, biotin carboxylase subunit: EI285_00155; acetyl-CoA carboxylase carboxyl transferase subunit alpha: accA (EI285_01365); acetyl-CoA carboxylase carboxyl transferase subunit beta: EI285_02025; acetyl-CoA carboxylase biotin carboxyl carrier protein: accB (EI285_00150).
* Propenoyl-CoA <=> Propanoyl-CoA. Propanoyl-CoA + NADP+ <=> Propenoyl-CoA + NADPH + H+ (R00919, EC 1.3.1.-). Catalysed by acrylyl-CoA reductase (NADPH): EI285_00125.
* L-erythro-3-Methylmalyl-CoA <=> 2-Methylfumaryl-CoA. L-erythro-3-Methylmalyl-CoA <=> 2-Methylfumaryl-CoA + H2O (R05076, EC 4.2.1.148). Catalysed by 2-methylfumaryl-CoA hydratase: EI285_07625.
* 2-Hydroxymuconate <=> gamma-Oxalocrotonate (R03966, EC 5.3.2.6). Catalysed by 4-oxalocrotonate tautomerase: EI285_02380.
* 4-Hydroxy-2-oxopentanoate <=> Pyruvate + Acetaldehyde. Acetaldehyde + Pyruvate <=> 4-Hydroxy-2-oxopentanoate (R00750, EC 4.1.3.39). Catalysed by 4-hydroxy 2-oxovalerate aldolase: EI285_03465.
* 2-Hydroxy-5-methyl-cis,cis-muconate <=> 2-Oxo-5-methyl-cis-muconate (R05389, EC 5.3.2.6). Catalysed by 4-oxalocrotonate tautomerase: EI285_02380.
* Oxaloacetate + Acetyl-CoA <=> Citrate. Citrate + CoA <=> Acetyl-CoA + H2O + Oxaloacetate (R00351, EC 2.3.3.1, 2.3.3.5). Catalysed by citrate synthase: EI285_08385; 2-methylcitrate synthase: EI285_08500.
* Isocitrate <=> Oxalosuccinate. Isocitrate + NADP+ <=> Oxalosuccinate + NADPH + H+ (R01899, EC 1.1.1.42). Catalysed by isocitrate dehydrogenase: EI285_05835.
* Oxalosuccinate <=> 2-Oxoglutarate. Oxalosuccinate <=> 2-Oxoglutarate + CO2 (R00268, EC 1.1.1.42). Catalysed by isocitrate dehydrogenase: EI285_05835.
* 2-Oxoglutarate <=> L-Glutamate. L-Glutamate + NADP+ + H2O <=> 2-Oxoglutarate + Ammonia + NADPH + H+ (R00248, EC 1.4.1.4). Catalysed by glutamate dehydrogenase (NADP+): EI285_08270.
* Glycine <=> L-Serine. 5,10-Methylenetetrahydrofolate + Glycine + H2O <=> Tetrahydrofolate + L-Serine (R00945, EC 2.1.2.1). Catalysed by glycine hydroxymethyltransferase: EI285_03495, EI285_06940.
* 2-Phospho-D-glycerate <=> Phosphoenolpyruvate. 2-Phospho-D-glycerate <=> Phosphoenolpyruvate + H2O (R00658, EC 4.2.1.11). Catalysed by enolase 1/2/3: eno (EI285_09300).
* Acetate <=> Acetyl-CoA. ATP + Acetate + CoA <=> AMP + Diphosphate + Acetyl-CoA (R00235, EC 6.2.1.1). Catalysed by acetyl-CoA synthetase: EI285_07620.
* 10-Formyltetrahydrofolate <=> 5,10-Methenyltetrahydrofolate. 5,10-Methenyltetrahydrofolate + H2O <=> 10-Formyltetrahydrofolate + H+ (R01655, EC 3.5.4.9). Catalysed by methylenetetrahydrofolate dehydrogenase (NADP+) / methenyltetrahydrofolate cyclohydrolase: folD (EI285_06330).
* 5,10-Methenyltetrahydrofolate <=> 5,10-Methylenetetrahydrofolate. 5,10-Methylenetetrahydrofolate + NADP+ <=> 5,10-Methenyltetrahydrofolate + NADPH (R01220, EC 1.5.1.5). Catalysed by methylenetetrahydrofolate dehydrogenase (NADP+) / methenyltetrahydrofolate cyclohydrolase: folD.
* (2R)-3-Sulfolactate <=> 3-Sulfopyruvate. (2R)-3-Sulfolactate + NAD+ <=> 3-Sulfopyruvate + NADH + H+ (R07136, EC 1.1.1.37). Catalysed by malate dehydrogenase: EI285_01700.
* Oxaloacetate <=> Phosphoenolpyruvate. ATP + Oxaloacetate <=> ADP + Phosphoenolpyruvate + CO2 (R00341, EC 4.1.1.49). Catalysed by phosphoenolpyruvate carboxykinase (ATP): pckA (EI285_04840).
* (S)-Malate <=> Pyruvate + CO2. (S)-Malate + NADP+ <=> Pyruvate + CO2 + NADPH + H+ (R00216, EC 1.1.1.40). Catalysed by malate dehydrogenase (oxaloacetate-decarboxylating)(NADP+): EI285_05990.
* Nitrite <=> Nitrate. Nitrite + Acceptor + H2O <=> Nitrate + Reduced acceptor (R00798, EC 1.7.99.-). Catalysed by nitrate reductase (cytochrome): napA (EI285_01640); nitrate reductase (cytochrome), electron transfer subunit: EI285_01625.
* Thiosulfate <=> Tetrathionate. 2 Thiosulfate + 2 Ferricytochrome c <=> Tetrathionate + 2 Ferrocytochrome c (R00029, EC 1.8.2.2). Catalysed by thiosulfate dehydrogenase: EI285_07090.
* Thiosulfate <=> Sulfate. Thiosulfate + 5 H2O + 8 Ferricytochrome c <=> 2 Sulfate + 8 Ferrocytochrome c + 10 H+ (R10151). Catalysed by L-cysteine S-thiosulfotransferase: soxA (EI285_02200); L-cysteine S-thiosulfotransferase: soxX (EI285_02185); S-sulfosulfanyl-L-cysteine sulfohydrolase: soxB (EI285_02210); sulfane dehydrogenase subunit SoxC: soxC (EI285_02175); sulfur-oxidizing protein SoxY: soxY (EI285_02190); sulfur-oxidizing protein SoxZ: soxZ (EI285_02195); S-disulfanyl-L-cysteine oxidoreductase SoxD: EI285_02180.
* Hydrogen sulfide <=> Sulfur. Hydrogen sulfide + 2 Ferricytochrome c <=> Sulfur + 2 Ferrocytochrome c + 2 H+ (R09499, EC 1.8.2.3). Catalysed by sulfide dehydrogenase [flavocytochrome c] flavoprotein chain: EI285_04615; cytochrome subunit of sulfide dehydrogenase: EI285_04620.
* Acetaldehyde <=> Acetate. Acetaldehyde + NADP+ + H2O <=> Acetate + NADPH + H+ (R00711, EC 1.2.1.-). Catalysed by aldehyde dehydrogenase: EI285_01705.
* Glycolate <=> Glyoxylate. Glycolate + Oxygen <=> Glyoxylate + Hydrogen peroxide (R00475, EC 1.1.3.15). Catalysed by glycolate dehydrogenase FAD-linked subunit: EI285_04025; glycolate dehydrogenase iron-sulfur subunit: EI285_05260.
* Glycolate <=> Glyoxylate. Glycolate + Acceptor <=> Glyoxylate + Reduced acceptor (R00476, EC 1.1.99.14). Catalysed by glycolate dehydrogenase FAD-linked subunit: EI285_04025; glycolate dehydrogenase iron-sulfur subunit: EI285_05260.
* Pyruvate <=> Phosphoenolpyruvate. ATP + Pyruvate <=> ADP + Phosphoenolpyruvate (R00200, EC 2.7.1.40). Catalysed by pyruvate kinase: pyk (EI285_08520).
* Pyruvate <=> Acetyl-CoA. Pyruvate + CoA + NAD+ <=> Acetyl-CoA + CO2 + NADH + H+ (R00209, EC 1.2.1.104). Catalysed by pyruvate dehydrogenase E1 component: aceE (EI285_03450); dihydrolipoyl dehydrogenase: lpdA (EI285_03440); pyruvate dehydrogenase E2 component (dihydrolipoyllysine-residue acetyltransferase): EI285_03445.
* 2-Oxoglutarate <=> Succinyl-CoA. 2-Oxoglutarate + CoA + NAD+ <=> Succinyl-CoA + CO2 + NADH + H+ (R08549, EC 1.2.1.105). Catalysed by dihydrolipoyl dehydrogenase: lpdA.
* L-Glutamate <=> L-Glutamyl-tRNA(Glu). tRNA(Glu) + L-Glutamate + ATP <=> L-Glutamyl-tRNA(Glu) + Diphosphate + AMP (R05578, EC 6.1.1.17). Catalysed by glutamyl-tRNA synthetase: EI285_00240, EI285_04900.
* L-Glutamyl-tRNA(Glu) <=> (S)-4-Amino-5-oxopentanoate. L-Glutamyl-tRNA(Glu) + NADPH + H+ <=> (S)-4-Amino-5-oxopentanoate + tRNA(Glu) + NADP+ (R04109, EC 1.2.1.70). Catalysed by glutamyl-tRNA reductase: EI285_01745.
* (S)-4-Amino-5-oxopentanoate <=> 5-Aminolevulinate. 5-Aminolevulinate <=> (S)-4-Amino-5-oxopentanoate (R02272, EC 5.4.3.8). Catalysed by glutamate-1-semialdehyde 2,1-aminomutase: hemL (EI285_03315).
* 5-Aminolevulinate <=> Porphobilinogen. 2 5-Aminolevulinate <=> Porphobilinogen + 2 H2O (R00036, EC 4.2.1.24). Catalysed by porphobilinogen synthase: hemB (EI285_05310).
* Porphobilinogen <=> Hydroxymethylbilane. 4 Porphobilinogen + H2O <=> Hydroxymethylbilane + 4 Ammonia (R00084, EC 2.5.1.61). Catalysed by hydroxymethylbilane synthase: EI285_08250.
* Hydroxymethylbilane <=> Uroporphyrinogen III. Hydroxymethylbilane <=> Uroporphyrinogen III + H2O (R03165, EC 4.2.1.75). Catalysed by uroporphyrinogen-III synthase: EI285_05070.
* Uroporphyrinogen III <=> Precorrin 2. 2 S-Adenosyl-L-methionine + Uroporphyrinogen III <=> 2 S-Adenosyl-L-homocysteine + Precorrin 2 (R03194, EC 2.1.1.107). Catalysed by uroporphyrin-III C-methyltransferase: cobA (EI285_02115).
* 3-Phospho-D-glycerate <=> 3-Phosphonooxypyruvate. 3-Phospho-D-glycerate + NAD+ <=> 3-Phosphonooxypyruvate + NADH + H+ (R01513, EC 1.1.1.95). Catalysed by D-3-phosphoglycerate dehydrogenase / 2-oxoglutarate reductase: EI285_01325.
* D-Ribose 5-phosphate <=> 5-Phospho-alpha-D-ribose 1-diphosphate. ATP + D-Ribose 5-phosphate <=> AMP + 5-Phospho-alpha-D-ribose 1-diphosphate (R01049, EC 2.7.6.1). Catalysed by ribose-phosphate pyrophosphokinase: EI285_07660.
* L-Serine <=> O-Acetyl-L-serine. L-Serine + Acetyl-CoA <=> O-Acetyl-L-serine + CoA (R00586, EC 2.3.1.30). Catalysed by serine O-acetyltransferase: cysE (EI285_02955).
* Hydrogen sulfide + O-Acetyl-L-serine <=> Acetate + L-Cysteine. O-Acetyl-L-serine + Hydrogen sulfide <=> L-Cysteine + Acetate (R00897, EC 2.5.1.47). Catalysed by cysteine synthase: cysK (EI285_09610).
* L-Serine <=> 5,10-Methylenetetrahydromethanopterin. L-Serine + 5,6,7,8-Tetrahydromethanopterin <=> 5,10-Methylenetetrahydromethanopterin + Glycine + H2O (R09099, EC 2.1.2.1). Catalysed by glycine hydroxymethyltransferase: EI285_03495, EI285_06940.
* 2-Phospho-D-glycerate <=> 3-Phospho-D-glycerate (R01518, EC 5.4.2.12). Catalysed by 2,3-bisphosphoglycerate-independent phosphoglycerate mutase: EI285_02245.
* alpha-D-Glucose 6-phosphate <=> beta-D-Fructose 6-phosphate (R02740, EC 5.3.1.9). Catalysed by glucose-6-phosphate isomerase: EI285_04365.
* 4-Hydroxybenzoate <=> Phenol. 4-Hydroxybenzoate <=> Phenol + CO2 (R01238, EC 4.1.1.61). Catalysed by flavin prenyltransferase: EI285_02990.
* Formate <=> CO2. Formate + NAD+ <=> H+ + CO2 + NADH (R00519, EC 1.17.1.9). Catalysed by formate dehydrogenase major subunit: EI285_04550, EI285_04555; formate dehydrogenase iron-sulfur subunit: EI285_04560.
* L-Aspartate 4-semialdehyde <=> (2S,4S)-4-Hydroxy-2,3,4,5-tetrahydrodipicolinate. L-Aspartate 4-semialdehyde + Pyruvate <=> (2S,4S)-4-Hydroxy-2,3,4,5-tetrahydrodipicolinate + H2O (R10147, EC 4.3.3.7). Catalysed by 4-hydroxy-tetrahydrodipicolinate synthase: EI285_02725.
* Ectoine <=> 5-Hydroxyectoine. Ectoine + 2-Oxoglutarate + Oxygen <=> 5-Hydroxyectoine + Succinate + CO2 (R08050, EC 1.14.11.55). Catalysed by ectoine hydroxylase: EI285_00510.
* Ammonia <=> L-Glutamine. ATP + L-Glutamate + Ammonia <=> ADP + Orthophosphate + L-Glutamine (R00253, EC 6.3.1.2). Catalysed by glutamine synthetase: glnA (EI285_06555).
* 3'-Phosphoadenylyl sulfate <=> Adenylyl sulfate. 3'-Phosphoadenylyl sulfate + H2O <=> Adenylyl sulfate + Orthophosphate (R00508, EC 3.1.3.7). Catalysed by bifunctional oligoribonuclease and PAP phosphatase NrnA: EI285_01270.
* Sulfite <=> Sulfate. Sulfite + Oxygen + H2O <=> Sulfate + Hydrogen peroxide (R00533, EC 1.8.3.1). Catalysed by sulfite oxidase: EI285_05240.
* O-Succinyl-L-homoserine + Hydrogen sulfide <=> L-Homocysteine + Succinate (R01288, EC 2.5.1.48). Catalysed by cystathionine gamma-synthase: EI285_06255.
* Hydrogen sulfide <=> Polysulfide. n Hydrogen sulfide + n Quinone <=> Polysulfide + n Hydroquinone (R10152, EC 1.8.5.4). Catalysed by sulfide:quinone oxidoreductase: EI285_00770.
* D-Glucose 1-phosphate <=> UDP-glucose. UTP + D-Glucose 1-phosphate <=> Diphosphate + UDP-glucose (R00289, EC 2.7.7.9). Catalysed by UTP--glucose-1-phosphate uridylyltransferase: galU (EI285_04370).
* UDP-glucose <=> UDP-glucuronate. UDP-glucose + H2O + 2 NAD+ <=> UDP-glucuronate + 2 NADH + 2 H+ (R00286, EC 1.1.1.22). Catalysed by UDPglucose 6-dehydrogenase: EI285_06740.
* O-Phospho-L-serine <=> L-Serine. O-Phospho-L-serine + H2O <=> L-Serine + Orthophosphate (R00582, EC 3.1.3.3). Catalysed by phosphoserine phosphatase: serB (EI285_01105).
* D-Fructose 1-phosphate <=> Glycerone phosphate. D-Fructose 1-phosphate <=> Glycerone phosphate + D-Glyceraldehyde (R02568, EC 4.1.2.13). Catalysed by fructose-bisphosphate aldolase, class II: EI285_01695.
* D-Glucose 1-phosphate <=> alpha-D-Glucose 6-phosphate (R00959, EC 5.4.2.2). Catalysed by phosphomannomutase / phosphoglucomutase: EI285_04375.
* Pyridoxamine <=> Pyridoxal. Pyridoxamine + H2O + Oxygen <=> Pyridoxal + Ammonia + Hydrogen peroxide (R01710, EC 1.4.3.5). Catalysed by pyridoxamine 5'-phosphate oxidase: pdxH (EI285_02820).
* Pyridoxine <=> Pyridoxal. Pyridoxine + Oxygen <=> Pyridoxal + Hydrogen peroxide (R01711, EC 1.4.3.5). Catalysed by pyridoxamine 5'-phosphate oxidase: pdxH.
* L-Homoserine <=> O-Phospho-L-homoserine. ATP + L-Homoserine <=> ADP + O-Phospho-L-homoserine (R01771, EC 2.7.1.39). Catalysed by homoserine kinase: EI285_01290.
* O-Phospho-L-homoserine <=> L-Threonine. O-Phospho-L-homoserine + H2O <=> L-Threonine + Orthophosphate (R01466, EC 4.2.3.1). Catalysed by threonine synthase: EI285_01430.
* L-Homoserine <=> L-Aspartate 4-semialdehyde. L-Homoserine + NAD+ <=> L-Aspartate 4-semialdehyde + NADH + H+ (R01773, EC 1.1.1.3). Catalysed by homoserine dehydrogenase: EI285_00255.
* L-Homoserine <=> L-Aspartate 4-semialdehyde. L-Homoserine + NADP+ <=> L-Aspartate 4-semialdehyde + NADPH + H+ (R01775, EC 1.1.1.3). Catalysed by homoserine dehydrogenase: EI285_00255.
* L-Homoserine <=> O-Succinyl-L-homoserine. Succinyl-CoA + L-Homoserine <=> CoA + O-Succinyl-L-homoserine (R01777, EC 2.3.1.46). Catalysed by homoserine O-acetyltransferase/O-succinyltransferase: EI285_06120.
* meso-2,6-Diaminoheptanedioate <=> L-Lysine. meso-2,6-Diaminoheptanedioate <=> L-Lysine + CO2 (R00451, EC 4.1.1.20). Catalysed by diaminopimelate decarboxylase: lysA (EI285_08795).
* L-Fuculose 1-phosphate <=> (S)-Lactaldehyde + Glycerone phosphate. L-Fuculose 1-phosphate <=> Glycerone phosphate + (S)-Lactaldehyde (R02262, EC 4.1.2.17). Catalysed by L-fuculose-phosphate aldolase: EI285_05865.
* D-Allose 6-phosphate <=> D-Allulose 6-phosphate (R09030, EC 5.3.1.6). Catalysed by ribose 5-phosphate isomerase B: rpiB.
* 2,3,4,5-Tetrahydrodipicolinate <=> (2S,4S)-4-Hydroxy-2,3,4,5-tetrahydrodipicolinate. 2,3,4,5-Tetrahydrodipicolinate + NAD+ + H2O <=> (2S,4S)-4-Hydroxy-2,3,4,5-tetrahydrodipicolinate + NADH + H+ (R04198, EC 1.17.1.8). Catalysed by 4-hydroxy-tetrahydrodipicolinate reductase: EI285_08635.
* 2,3,4,5-Tetrahydrodipicolinate <=> (2S,4S)-4-Hydroxy-2,3,4,5-tetrahydrodipicolinate. 2,3,4,5-Tetrahydrodipicolinate + NADP+ + H2O <=> (2S,4S)-4-Hydroxy-2,3,4,5-tetrahydrodipicolinate + NADPH + H+ (R04199, EC 1.17.1.8). Catalysed by 4-hydroxy-tetrahydrodipicolinate reductase: EI285_08635.
* 2,3,4,5-Tetrahydrodipicolinate <=> N-Succinyl-2-L-amino-6-oxoheptanedioate. Succinyl-CoA + 2,3,4,5-Tetrahydrodipicolinate + H2O <=> CoA + N-Succinyl-2-L-amino-6-oxoheptanedioate (R04365, EC 2.3.1.117). Catalysed by 2,3,4,5-tetrahydropyridine-2,6-dicarboxylate N-succinyltransferase: EI285_04185.
* N-Succinyl-LL-2,6-diaminoheptanedioate <=> N-Succinyl-2-L-amino-6-oxoheptanedioate. N-Succinyl-LL-2,6-diaminoheptanedioate + 2-Oxoglutarate <=> N-Succinyl-2-L-amino-6-oxoheptanedioate + L-Glutamate (R04475, EC 2.6.1.17). Catalysed by acetylornithine/N-succinyldiaminopimelate aminotransferase: EI285_01560.

[Modules complete in this genome]
* Ectoine biosynthesis, aspartate => ectoine (M00033)
* Pentose phosphate pathway, non-oxidative phase, fructose-6P => ribose-5P (M00007)
* Sulfur oxidation, SOX system, thiosulfate => sulfate (M00595)
* Phosphate acetyltransferase-acetate kinase pathway, acetyl-CoA => acetate (M00579)
* Sulfide oxidation, sulfide => sulfur (M00985)

[Related pathways]
* Glycolysis / Gluconeogenesis; Citrate cycle (TCA cycle); Pentose phosphate pathway; Fructose and mannose metabolism; Purine metabolism; Glycine, serine and threonine metabolism; Lysine biosynthesis; Tyrosine metabolism; Phenylalanine metabolism; Benzoate degradation; Inositol phosphate metabolism; Pyruvate metabolism; Dioxin degradation; Xylene degradation; Glyoxylate and dicarboxylate metabolism; Methane metabolism; Carbon fixation by Calvin cycle; Other carbon fixation pathways; Vitamin B6 metabolism; Nicotinate and nicotinamide metabolism; Nitrogen metabolism; Sulfur metabolism
